De Novo Triacylglycerol Biosynthesis TG(14:0/20:0/20:3(8Z,11Z,14Z)) (SMP0085569, PW086588)

Organism: Caenorhabditis elegans
Category: Metabolic

Description
A triglyceride (TG, triacylglycerol, TAG, or triacylglyceride) is an ester derived from glycerol and three fatty acids. Triglycerides are the main constituents of body fat in humans and other animals, as well as vegetable fat (Wikipedia). De novo biosynthesis of triglycerides is also known as the phosphatidic acid pathway. All membrane-localized enzymes are coloured dark green in the image. First, dihydroxyacetone phosphate (or glycerone phosphate) from glycolysis is used by the cytoplasmic enzyme glycerol-3-phosphate dehydrogenase [NAD(+)] to synthesize sn-glycerol 3-phosphate. Second, the mitochondrial outer membrane enzyme glycerol-3-phosphate acyltransferase esterifies an acyl-group to the sn-1 position of sn-glycerol 3-phosphate to form 1-acyl-sn-glycerol 3-phosphate (lysophosphatidic acid or LPA). The next three steps are localized to the endoplasmic reticulum membrane. The enzyme 1-acyl-sn-glycerol-3-phosphate acyltransferase converts LPA into phosphatidic acid (1,2-diacyl-sn-glycerol 3-phosphate) by esterifying an acyl-group to the sn-2 position of the glycerol backbone. Next, phosphatidate phosphatase catalyzes the conversion of phosphatidic acid into diacylglycerol. Last, the enzyme diacylglycerol O-acyltransferase synthesizes triacylglycerol from diacylglycerol and a fatty acyl-CoA.

Proteins
Probable glycerol-3-phosphate dehydrogenase 2 (gpdh-2, P34517); O-acyltransferase (mboa-2, Q9NCE1); LiPIN (Mammalian lipodystrophy associated) homolog (lpin-1, Q9XXT5); Putative 1-acyl-sn-glycerol-3-phosphate acyltransferase acl-1 (acl-1, Q93841); Probable glycerol-3-phosphate acyltransferase, mitochondrial (acl-6, Q22949)

Metabolites
Coenzyme A; DG(14:0/20:0/0:0); Dihomo-gamma-Linolenoyl-CoA; Dihydroxyacetone phosphate; Eicosanoyl-CoA; Glycerol 3-phosphate; Hydrogen Ion; LPA(14:0/0:0); NAD; NADH; PA(14:0/20:0); Phosphate; TG(14:0/20:0/20:3(8Z,11Z,14Z)); Tetradecanoyl-CoA; Water

Steps
1. NADH + Dihydroxyacetone phosphate + Hydrogen Ion => NAD + Glycerol 3-phosphate; enzyme: Glycerol-3-phosphate dehydrogenase [NAD(+)], cytoplasmic (gpdh-2)
2. Tetradecanoyl-CoA + Glycerol 3-phosphate => Coenzyme A + LPA(14:0/0:0); enzyme: Probable glycerol-3-phosphate acyltransferase, mitochondrial (acl-6)
3. Transport: LPA(14:0/0:0) [Mitochondrial Outer Membrane] => LPA(14:0/0:0) [Endoplasmic Reticulum Membrane]
4. Eicosanoyl-CoA + LPA(14:0/0:0) => Coenzyme A + PA(14:0/20:0); enzyme: Putative 1-acyl-sn-glycerol-3-phosphate acyltransferase acl-1 (acl-1)
5. PA(14:0/20:0) + Water => DG(14:0/20:0/0:0) + Phosphate; enzyme: LiPIN (Mammalian lipodystrophy associated) homolog (lpin-1)
6. Dihomo-gamma-Linolenoyl-CoA + DG(14:0/20:0/0:0) => Coenzyme A + TG(14:0/20:0/20:3(8Z,11Z,14Z)); enzyme: O-acyltransferase (mboa-2)

Linked pathways
Glycolysis via Dihydroxyacetone phosphate